Cardiolipin Biosynthesis CL(i-13:0/a-21:0/a-17:0/i-18:0) (SMP0056300, PW057218)

Organism: Homo sapiens
Category: Metabolite Pathway / Disease

Summary:
Cardiolipin (CL) is an important component of the inner mitochondrial membrane where it constitutes about 20% of the total lipid composition. It is essential for the optimal function of numerous enzymes that are involved in mitochondrial energy metabolism. (Wikipedia) Cardiolipin biosynthesis occurs mainly in the mitochondria, but there also exists an alternative synthesis route for CDP-diacylglycerol that takes place in the endoplasmic reticulum. This second route may supplement this pathway. All membrane-localized enzymes are coloured dark green in the image. First, dihydroxyacetone phosphate (or glycerone phosphate) from glycolysis is used by the cytosolic enzyme glycerol-3-phosphate dehydrogenase [NAD(+)] to synthesize sn-glycerol 3-phosphate. Second, the mitochondrial outer membrane enzyme glycerol-3-phosphate acyltransferase esterifies an acyl-group to the sn-1 position of sn-glycerol 3-phosphate to form 1-acyl-sn-glycerol 3-phosphate (lysophosphatidic acid or LPA). Third, the enzyme 1-acyl-sn-glycerol-3-phosphate acyltransferase converts LPA into phosphatidic acid (PA or 1,2-diacyl-sn-glycerol 3-phosphate) by esterifying an acyl-group to the sn-2 position of the glycerol backbone. PA is then transferred to the inner mitochondrial membrane to continue cardiolipin synthesis. Fourth, magnesium-dependent phosphatidate cytidylyltransferase catalyzes the conversion of PA into CDP-diacylglycerol. Fifth, CDP-diacylglycerol--glycerol-3-phosphate 3-phosphatidyltransferase synthesizes phosphatidylglycerophosphate (PGP). Sixth, phosphatidylglycerophosphatase and protein-tyrosine phosphatase dephosphorylates PGP to form phosphatidylglycerol (PG). Last, cardiolipin synthase catalyzes the synthesis of cardiolipin by transferring a phosphatidyl group from a second CDP-diacylglycerol to PG. It requires a divalent metal cation cofactor. Newly synthesized cardiolipins undergo remodeling, a process carried out by the enzyme tafazzin. A mutated tafazzin gene disrupts this post-synthetic remodeling and causes Barth syndrome (BTHS), an X-linked human disease (PMID: 16973164). BTHS patients seem to lack acyl specificity and consequently, many potential cardiolipin species can exist (PMID: 16226238).

Reactions and transport:
1. NADH + Dihydroxyacetone phosphate + Hydrogen Ion => NAD + Glycerol 3-phosphate; catalyst: Glycerol-3-phosphate dehydrogenase [NAD(+)], cytoplasmic (GPD1)
2. Isotridecanoyl-CoA + Glycerol 3-phosphate => Coenzyme A + LPA(i-13:0/0:0); catalyst: Glycerol-3-phosphate acyltransferase 1, mitochondrial (GPAM)
3. LPA(i-13:0/0:0) + Anteisoheneicosanoyl-CoA => Coenzyme A + PA(i-13:0/a-21:0); catalyst: 1-acyl-sn-glycerol-3-phosphate acyltransferase epsilon (AGPAT5)
4. Cytidine triphosphate + PA(i-13:0/a-21:0) => Pyrophosphate + CDP-DG(i-13:0/a-21:0); catalyst: Phosphatidate cytidylyltransferase 2 (CDS2); EC 2.7.7.41
5. CDP-DG(i-13:0/a-21:0) + Glycerol 3-phosphate => Cytidine monophosphate + PGP(i-13:0/a-21:0); catalyst: CDP-diacylglycerol--glycerol-3-phosphate 3-phosphatidyltransferase, mitochondrial (PGS1); EC 2.7.8.5
6. PGP(i-13:0/a-21:0) + Water => PG(i-13:0/a-21:0) + Phosphate; catalyst: Phosphatidylglycerophosphatase and protein-tyrosine phosphatase 1 (PTPMT1)
7. CDP-DG(a-17:0/i-18:0) + PG(i-13:0/a-21:0) => Cytidine monophosphate + CL(i-13:0/a-21:0/a-17:0/i-18:0); catalyst: Cardiolipin synthase (CRLS1)

Linked pathways:
Glycolysis via Dihydroxyacetone phosphate

Proteins:
Phosphatidate cytidylyltransferase 2 (CDS2, O95674); Cardiolipin synthase (CRLS1, Q9UJA2); CDP-diacylglycerol--glycerol-3-phosphate 3-phosphatidyltransferase, mitochondrial (PGS1, Q32NB8); Glycerol-3-phosphate acyltransferase 1, mitochondrial (GPAM, Q9HCL2); Glycerol-3-phosphate dehydrogenase [NAD(+)], cytoplasmic (GPD1, P21695); Phosphatidylglycerophosphatase and protein-tyrosine phosphatase 1 (PTPMT1, Q8WUK0); 1-acyl-sn-glycerol-3-phosphate acyltransferase epsilon (AGPAT5, Q9NUQ2)

Metabolites:
Anteisoheneicosanoyl-CoA; CDP-DG(a-17:0/i-18:0); CDP-DG(i-13:0/a-21:0); CL(i-13:0/a-21:0/a-17:0/i-18:0); Coenzyme A; Cytidine monophosphate; Cytidine triphosphate; Dihydroxyacetone phosphate; Glycerol 3-phosphate; Hydrogen Ion; Isotridecanoyl-CoA; LPA(i-13:0/0:0); NAD; NADH; PA(i-13:0/a-21:0); PG(i-13:0/a-21:0); PGP(i-13:0/a-21:0); Phosphate; Pyrophosphate; Water

References:
PMID 16678169, PMID 21173190, PMID 22409430, PMID 18238778, PMID 16460752, PMID 24549054, PMID 7772607, PMID 14702039, PMID 17974005